One subsystem of AGORA2 Bacillus cereus BAG4O 1, a genome-scale metabolic model of Bacillus cereus BAG4O 1, version 2.01: 5 reactions and 9 genes.

- ATP + H+ + Propionate -> Propinol adenylate + Diphosphate in the cytosol. Propanoate:CoA ligase (AMP-forming) irreversible, encoded by IE7_RS22820.
- Propinol adenylate + CoA <-> AMP + H+ + Propanoyl-CoA in the cytosol. Propinol Adenylate:Coa Ligase (AMP-Forming) Ec:6.2.1.17 Ec:6.2.1.1, encoded by IE7_RS22820.
- ATP + D-glycerate -> 3-Phospho-D-glycerate + ADP + H+ in the cytosol. ATP:(R)-Glycerate 3-Phosphotransferase Ec:2.7.1.31, encoded by WP_000869582.1 or IE7_RS12980 or IE7_RS01130 or IE7_RS00420 or IE7_RS03310 or IE7_RS10210 or IE7_RS06260.
- Isocitrate + NADP+ <-> oxalatosuccinate(3-) + H+ + NADPH in the cytosol. Isocitrate:NADP+ Oxidoreductase (Decarboxylating) Ec:1.1.1.42, encoded by IE7_RS22440.
- oxalatosuccinate(3-) + H+ -> 2-Oxoglutarate + CO2 in the cytosol. Oxalosuccinate:NADP+ Oxidoreductase (Decarboxylating) Ec:1.1.1.42, encoded by IE7_RS22440.

Subsystem: Unassigned